One subsystem of 53443.0 (lanl/friendlyNets), a genome-scale metabolic model of Blautia hydrogenotrophica: 60 reactions and 42 genes.
The model file names no subsystems; reactions are grouped by the subsystem or pathway that their identifiers have in BiGG, VMH, KEGG or MetaCyc, so a group may be only a fragment of its pathway.

reaction | equation | compartment | EC | gene rule | PMID
XTP pyrophosphohydrolase | XTP + H2O => XMP + PPi + 2 H+ | cytosol | 3.6.1.-, 3.6.1.19, 3.6.1.66 | WP_040350774.1 | -
Xanthosine-5'-phosphate:L-glutamine amido-ligase (AMP-forming) | H2O + ATP + L-Glutamine + XMP => PPi + AMP + L-Glutamate + 3 H+ + GMP | cytosol | 6.3.5.2 | WP_021844388.1 or WP_021844388.1 | -
Guanosine 5'-monophosphate phosphohydrolase | GMP + H2O => Guanosine + Phosphate | cytosol | 3.1.3.5 | WP_005945151.1 or WP_005949022.1 or WP_005946482.1 | -
guanosine:phosphate alpha-D-ribosyltransferase | Phosphate + Guanosine <=> Guanine + Ribose 1-phosphate | cytosol | 2.4.2.1, 2.4.2.15 | WP_040350742.1 | -
GMP:diphosphate 5-phospho-alpha-D-ribosyltransferase | PRPP + Guanine => PPi + H+ + GMP | cytosol | 2.4.2.22, 2.4.2.7, 2.4.2.8 | WP_005949089.1 | -
ATP:GMP phosphotransferase | ATP + H+ + GMP <=> ADP + GDP | cytosol | 2.7.4.8 | WP_005952457.1 or WP_005948675.1 | -
Deoxyguanosine:orthophosphate ribosyltransferase | Phosphate + Deoxyguanosine <=> Guanine + deoxyribose-1-phosphate | cytosol | 2.4.2.1, 2.4.2.4 | WP_040350742.1 | -
Guanosine ribohydrolase | H2O + Guanosine <=> D-Ribose + Guanine | cytosol | 3.2.2.1, 3.2.2.8 | WP_005952264.1 | -
Xanthosine ribohydrolase | Xanthosine + H2O <=> D-Ribose + XAN | cytosol | 3.2.2.1, 3.2.2.8 | WP_005952264.1 | -
Inosine ribohydrolase | H2O + Inosine <=> D-Ribose + HYXN | cytosol | 3.2.2.1, 3.2.2.2, 3.2.2.8 | WP_005952264.1 | -
IMP:diphosphate phospho-D-ribosyltransferase | PRPP + HYXN => IMP + PPi + H+ | cytosol | 2.4.2.8 | WP_005949089.1 | -
IMP:L-aspartate ligase (GDP-forming) | GTP + L-Aspartate + IMP => Phosphate + GDP + 2 H+ + Adenylosuccinate | cytosol | 6.3.4.4 | WP_005950938.1 | -
N6-(1,2-dicarboxyethyl)AMP AMP-lyase (fumarate-forming) | Adenylosuccinate <=> AMP + Fumarate | cytosol | 4.3.2.2 | WP_005950937.1 or WP_005950937.1 | -
1-(5'-Phosphoribosyl)-5-amino-4-(N-succinocarboxamide)-imidazole AMP-lyase | SAICAR <=> H+ + Fumarate + AICAR | cytosol | 4.3.2.2 | WP_005950937.1 | -
1-(5'-Phosphoribosyl)-5-amino-4-imidazolecarboxamide:pyrophosphate phosphoribosyltransferase | AICAR + PPi + H+ <=> 5-Amino-4-imidazolecarboxyamide + PRPP | cytosol | 2.4.2.7 | WP_040350245.1 | -
AMP:diphosphate phospho-D-ribosyltransferase | PRPP + Adenine => PPi + AMP + H+ | cytosol | 2.4.2.7, 2.4.2.8 | WP_040350245.1 | -
5-phosphoribosylamine:diphosphate phospho-alpha-D-ribosyltransferase (glutamate-amidating) | H2O + L-Glutamine + PRPP => 5-Phosphoribosylamine + PPi + L-Glutamate + H+ | cytosol | 2.4.2.14 | WP_005946194.1 or WP_005950891.1 | -
5-Phospho-D-ribosylamine:glycine ligase (ADP-forming) | ATP + Glycine + 5-Phosphoribosylamine => ADP + Phosphate + H+ + GAR | cytosol | 6.3.4.13 | WP_005949824.1 | -
10-Formyltetrahydrofolate:5'-phosphoribosylglycinamide formyltransferase | 10-Formyltetrahydrofolate + GAR <=> H+ + Tetrahydrofolate + N-Formyl-GAR | cytosol | 2.1.2.2 | WP_005949822.1 | -
10-Formyltetrahydrofolate:5'-phosphoribosyl-5-amino-4-imidazolecarboxamide formyltransferase | 10-Formyltetrahydrofolate + AICAR <=> Tetrahydrofolate + FAICAR | cytosol | 2.1.2.3 | WP_005950789.1 | -
IMP 1,2-hydrolase (decyclizing) | H2O + IMP <=> FAICAR | cytosol | 2.1.2.3, 3.5.4.10 | WP_005950787.1 | -
5'-Phosphoribosylformylglycinamide:L-glutamine amido-ligase (ADP-forming) | H2O + ATP + L-Glutamine + N-Formyl-GAR => ADP + Phosphate + L-Glutamate + H+ + 5'-Phosphoribosylformylglycinamidine | cytosol | 6.3.5.3 | WP_021845380.1 and WP_021845380.1 | -
2-(Formamido)-N1-(5-phosphoribosyl)acetamidine cyclo-ligase (ADP-forming) | 5'-Phosphoribosylformylglycinamidine + ATP => AIR + ADP + Phosphate + H+ | cytosol | 6.3.3.1 | WP_040350670.1 | -
XMP:pyrophosphate phosphoribosyltransferase | PRPP + XAN => PPi + H+ + XMP | cytosol | 2.4.2.22, 2.4.2.8 | WP_005946218.1 | -
Xanthosine 5'-phosphate phosphohydrolase | H2O + XMP => Phosphate + Xanthosine | cytosol | 3.1.3.5 | WP_005946482.1 or WP_005949022.1 or WP_005945151.1 | -
Xanthosine:orthophosphate ribosyltransferase | Phosphate + Xanthosine <=> XAN + Ribose 1-phosphate | cytosol | 2.4.2.-, 2.4.2.1 | WP_040350742.1 | -
inosine:phosphate alpha-D-ribosyltransferase | Phosphate + Inosine <=> Ribose 1-phosphate + HYXN | cytosol | 2.4.2.1, 2.4.2.15 | WP_040350742.1 | -
Deoxyinosine:orthophosphate ribosyltransferase | Deoxyinosine + Phosphate <=> HYXN + deoxyribose-1-phosphate | cytosol | 2.4.2.1, 2.4.2.4 | WP_040350742.1 | -
Deoxyadenosine:orthophosphate ribosyltransferase | Deoxyadenosine + Phosphate <=> Adenine + deoxyribose-1-phosphate | cytosol | 2.4.2.1 | WP_040350742.1 | -
Adenosine:phosphate alpha-D-ribosyltransferase | Phosphate + Adenosine <=> Adenine + Ribose 1-phosphate | cytosol | 2.4.2.1 | WP_040350742.1 | -
IMP:NAD+ oxidoreductase | H2O + NAD + IMP <=> NADH + H+ + XMP | cytosol | 1.1.1.205 | WP_005950784.1 | -
Inosine 5'-monophosphate phosphohydrolase | H2O + IMP => Phosphate + Inosine | cytosol | 3.1.3.5, 3.1.3.99 | WP_005945151.1 or WP_005949022.1 or WP_005946482.1 | -
guanosine-3',5'-bis(diphosphate) 3'-diphosphohydrolase | Guanosine 3',5'-bis(diphosphate) + H2O => GDP + PPi | cytosol | 3.1.7.2 | WP_005944659.1 | -
Inosine 5'-triphosphate pyrophosphohydrolase | ITP + H2O => PPi + 2 H+ + IMP | cytosol | 3.6.1.-, 3.6.1.19, 3.6.1.8 | WP_040350774.1 | -
ATP:AMP phosphotransferase | ATP + AMP + H+ <=> 2 ADP | cytosol | 2.7.4.3 | WP_005950460.1 | -
2'-Deoxyguanosine 5'-triphosphate:oxydized-thioredoxin 2'-oxidoreductase | GTP + trdrd => H2O + dGTP + trdox | cytosol | 1.17.4.2 | WP_005947181.1 or WP_055166428.1 | -
dGTP:pyruvate 2-O-phosphotransferase | dGTP + Pyruvate <=> dGDP + Phosphoenolpyruvate + H+ | cytosol | 2.7.1.40 | WP_005945063.1 | -
dATP:pyruvate 2-O-phosphotransferase | Pyruvate + dATP <=> Phosphoenolpyruvate + H+ + dADP | cytosol | 2.7.1.40 | WP_005945063.1 | -
ATP:dAMP phosphotransferase | dAMP + ATP + H+ <=> ADP + dADP | cytosol | 2.7.4.11, 2.7.4.3 | WP_005950460.1 | -
ATP:(d)GMP phosphotransferase | ATP + H+ + dGMP <=> ADP + dGDP | cytosol | 2.7.4.12, 2.7.4.8 | WP_005948675.1 | -
dGTP triphosphohydrolase | H2O + dGTP <=> Deoxyguanosine + Triphosphate | cytosol | 3.1.5.1 | WP_005948639.1 | -
2'-Deoxyguanosine 5'-triphosphate diphosphohydrolase | H2O + dGTP => PPi + 2 H+ + dGMP | cytosol | 3.6.1.-, 3.6.1.19 | WP_040350675.1 | -
2'-Deoxyguanosine 5'-monophosphate phosphohydrolase | dGMP + H2O => Deoxyguanosine + Phosphate | cytosol | 3.1.3.5 | WP_005945151.1 or WP_005946482.1 or WP_005949022.1 | -
Adenosine 5'-monophosphate phosphohydrolase | H2O + AMP => Adenosine + Phosphate | cytosol | 3.1.3.5 | WP_005945151.1 or WP_005949022.1 | -
P1,P4-bis(5'-adenosyl)-tetraphosphate adenylohydrolase | AppppA + H2O <=> ATP + AMP + H+ | cytosol | 3.6.1.17, 3.6.1.61 | WP_005945759.1 | -
5-carboxyamino-1-(5-phospho-D-ribosyl)imidazole carboxymutase | 5-phosphoribosyl-5-carboxyaminoimidazole <=> 5'-Phosphoribosyl-4-carboxy-5-aminoimidazole | cytosol | 5.4.99.18 | WP_021845356.1 | -
1-(5-Phosphoribosyl)-5-amino-4-carboxyimidazole:L-aspartate ligase (ADP-forming) | 5'-Phosphoribosyl-4-carboxy-5-aminoimidazole + ATP + L-Aspartate => SAICAR + ADP + Phosphate + H+ | cytosol | 6.3.2.6 | WP_005950936.1 | -
GTP:pyruvate 2-O-phosphotransferase | Pyruvate + GTP => GDP + Phosphoenolpyruvate + H+ | cytosol | 2.7.1.40 | WP_005945063.1 | -
ATP:GTP 3'-diphosphotransferase | ATP + GTP => Guanosine 5'-triphosphate,3'-diphosphate + AMP + 2 H+ | cytosol | 2.7.6.5 | WP_005946237.1 or WP_005945702.1 or WP_005944659.1 | -
ATP diphosphate-lyase (cyclizing; 3',5'-cyclic-AMP-forming) | ATP => cAMP + PPi + H+ | cytosol | 4.6.1.1 | WP_005946887.1 | -
GTP phosphohydrolase (vesicle-releasing) | H2O + GTP => Phosphate + GDP + H+ | cytosol | 3.6.1.15, 3.6.1.5, 3.6.5.1 | WP_005950055.1 or WP_005949309.1 | -
2'-Deoxyadenosine 5'-monophosphate phosphohydrolase | H2O + dAMP => Phosphate + Deoxyadenosine | cytosol | 3.1.3.5 | WP_005945151.1 or WP_005949022.1 or WP_005946482.1 | -
GTP diphosphohydrolase (diphosphate-forming) | H2O + GTP => PPi + 2 H+ + GMP | cytosol | 3.6.1.19, 3.6.1.8 | WP_040350675.1 | -
2'-Deoxyguanosine 5'-diphosphate:oxidized-thioredoxin 2'-oxidoreductase | GDP + trdrd => H2O + dGDP + trdox | cytosol | 1.17.4.1 | WP_021845097.1 or WP_005952594.1 or WP_005949327.1 | -
ATP:carbamate phosphotransferase | ATP + CO2 + NH3 <=> ADP + 2 H+ + Carbamoylphosphate | cytosol | 2.7.2.2 | WP_005950043.1 | -
ATP diphosphohydrolase (diphosphate-forming) | H2O + ATP => PPi + AMP + 2 H+ | cytosol | 3.6.1.8 | WP_040350675.1 | -
2'-Deoxyinosine-5'-triphosphate pyrophosphohydrolase | dITP + H2O => dIMP + PPi + 2 H+ | cytosol | 3.6.1.-, 3.6.1.19 | WP_040350774.1 | -
2'-Deoxyadenosine 5'-triphosphate:oxydized-thioredoxin 2'-oxidoreductase | ATP + trdrd => H2O + dATP + trdox | cytosol | 1.17.4.2 | WP_005947181.1 or WP_055166428.1 | -
rxn04457 | 5-Hydroxy-2-oxo-4-ureido-2,5-dihydro-1H-imidazole-5-carboxylate => (R)-Allantoin + CO2 | cytosol | - | - | -
ATP:GDP phosphotransferase | ATP + GDP => ADP + GTP | cytosol | 2.7.4.6 | - | -

Subsystem: Purine metabolism